One subsystem of AGORA2 Escherichia coli HM46, a genome-scale metabolic model of Escherichia coli HM46, version 2.01: 1156 reactions (part 4 of 6).

reaction | equation | compartment | EC | gene rule | PMID
Glycyl-L-asparagine transport via ABC system, periplasmatic | ATP [cytosol] + Glycyl-L-asparagine [periplasm] + H2O [cytosol] -> ADP [cytosol] + Glycyl-L-asparagine [cytosol] + H+ [cytosol] + phosphate [cytosol] | several | - | - | -
Glycyl-L-aspartate diffusion extracellular to periplasm | Glycyl-L-aspartate [extracellular space] <-> Glycyl-L-aspartate [periplasm] | several | - | - | -
Glycyl-L-aspartate transport via ABC system, periplasmatic | ATP [cytosol] + Glycyl-L-aspartate [periplasm] + H2O [cytosol] -> ADP [cytosol] + Glycyl-L-aspartate [cytosol] + H+ [cytosol] + phosphate [cytosol] | several | - | - | -
glycine betaine diffusion extracellular to periplasm | glycine betaine [extracellular space] <-> glycine betaine [periplasm] | several | - | - | -
Glycine betaine transport via ABC system, periplasmatic | ATP [cytosol] + glycine betaine [periplasm] + H2O [cytosol] -> ADP [cytosol] + glycine betaine [cytosol] + H+ [cytosol] + phosphate [cytosol] | several | - | - | -
Glycine betaine transport via proton symport, reversible, periplasmatic | glycine betaine [periplasm] + H+ [periplasm] <-> glycine betaine [cytosol] + H+ [cytosol] | several | - | - | -
Glycerol 3-phosphate diffusion extracellular to periplasm | Glycerol 3-phosphate [extracellular space] <-> Glycerol 3-phosphate [periplasm] | several | - | - | -
sn-Glycerol 3-phosphate transport via ABC system, periplasmatic | ATP [cytosol] + Glycerol 3-phosphate [periplasm] + H2O [cytosol] -> ADP [cytosol] + Glycerol 3-phosphate [cytosol] + H+ [cytosol] + phosphate [cytosol] | several | 3.6.3.20 | - | -
glycerol-3-phosphate transport in via proton symport irreversible, periplasmatic | Glycerol 3-phosphate [periplasm] + H+ [periplasm] -> Glycerol 3-phosphate [cytosol] + H+ [cytosol] | several | - | - | -
glycolate diffusion extracellular to periplasm | glycolate [extracellular space] <-> glycolate [periplasm] | several | - | - | -
glycolate transport via proton symport, reversible, periplasmatic | glycolate [periplasm] + H+ [periplasm] <-> glycolate [cytosol] + H+ [cytosol] | several | - | - | -
Gly-Cys diffusion extracellular to periplasm | Gly-Cys [extracellular space] <-> Gly-Cys [periplasm] | several | - | - | -
Gly-Cys ABC transporter, periplasmatic | ATP [cytosol] + Gly-Cys [periplasm] + H2O [cytosol] -> ADP [cytosol] + Gly-Cys [cytosol] + H+ [cytosol] + phosphate [cytosol] | several | - | - | -
Glycerol diffusion extracellular to periplasm | Glycerol [extracellular space] <-> Glycerol [periplasm] | several | - | - | -
Glycerol Transport via Channel, periplasmatic | Glycerol [cytosol] <-> Glycerol [periplasm] | several | - | - | -
Glycyl-L-glutamine diffusion extracellular to periplasm | Glycyl-L-glutamine [extracellular space] <-> Glycyl-L-glutamine [periplasm] | several | - | - | -
Glycyl-L-glutamine transport via ABC system, periplasmatic | ATP [cytosol] + Glycyl-L-glutamine [periplasm] + H2O [cytosol] -> ADP [cytosol] + Glycyl-L-glutamine [cytosol] + H+ [cytosol] + phosphate [cytosol] | several | - | - | -
Glycyl-L-glutamate diffusion extracellular to periplasm | Glycyl-L-glutamate [extracellular space] <-> Glycyl-L-glutamate [periplasm] | several | - | - | -
Glycyl-L-glutamate transport via ABC system, periplasmatic | ATP [cytosol] + Glycyl-L-glutamate [periplasm] + H2O [cytosol] -> ADP [cytosol] + Glycyl-L-glutamate [cytosol] + H+ [cytosol] + phosphate [cytosol] | several | - | - | -
Glycylleucine diffusion extracellular to periplasm | Glycylleucine [extracellular space] <-> Glycylleucine [periplasm] | several | - | - | -
Transport of Glycylleucine by the Apical Pept1 Amino Acid Transporters, periplasmatic | Glycylleucine [periplasm] + H+ [periplasm] -> Glycylleucine [cytosol] + H+ [cytosol] | several | - | - | -
Glycyl-L-methionine diffusion extracellular to periplasm | Glycyl-L-methionine [extracellular space] <-> Glycyl-L-methionine [periplasm] | several | - | - | -
Glycyl-L-methionine transport via ABC system, periplasmatic | ATP [cytosol] + Glycyl-L-methionine [periplasm] + H2O [cytosol] -> ADP [cytosol] + Glycyl-L-methionine [cytosol] + H+ [cytosol] + phosphate [cytosol] | several | - | - | -
Glycylphenylalanine diffusion extracellular to periplasm | Glycylphenylalanine [extracellular space] <-> Glycylphenylalanine [periplasm] | several | - | - | -
Glycyl-L-phenylalanine transport via ABC system, periplasmatic | ATP [cytosol] + Glycylphenylalanine [periplasm] + H2O [cytosol] -> ADP [cytosol] + Glycylphenylalanine [cytosol] + H+ [cytosol] + phosphate [cytosol] | several | - | - | -
Glycylproline diffusion extracellular to periplasm | Glycylproline [extracellular space] <-> Glycylproline [periplasm] | several | - | - | -
Glycyl-L-proline transport via ABC system, periplasmatic | ATP [cytosol] + Glycylproline [periplasm] + H2O [cytosol] -> ADP [cytosol] + Glycylproline [cytosol] + H+ [cytosol] + phosphate [cytosol] | several | - | - | -
Glycyl-L-tyrosine diffusion extracellular to periplasm | Glycyl-L-tyrosine [extracellular space] <-> Glycyl-L-tyrosine [periplasm] | several | - | - | -
Glycyl-L-tyrosine transport via ABC system, periplasmatic | ATP [cytosol] + Glycyl-L-tyrosine [periplasm] + H2O [cytosol] -> ADP [cytosol] + Glycyl-L-tyrosine [cytosol] + H+ [cytosol] + phosphate [cytosol] | several | - | - | -
Glycine diffusion extracellular to periplasm | Glycine [extracellular space] <-> Glycine [periplasm] | several | - | - | -
Glycine Reversible Transport via Proton Symport, periplasmatic | Glycine [periplasm] + H+ [periplasm] <-> Glycine [cytosol] + H+ [cytosol] | several | - | - | -
Gemfibrozil 1-O-Beta-Glucuronide diffusion extracellular to periplasm | Gemfibrozil 1-O-Beta-Glucuronide [extracellular space] <-> Gemfibrozil 1-O-Beta-Glucuronide [periplasm] | several | - | - | -
Glucuronate transport in via proton symport Gemfibrozil 1-O-Beta-Glucuronide, periplasmatic | Gemfibrozil 1-O-Beta-Glucuronide [periplasm] + H+ [periplasm] -> Gemfibrozil 1-O-Beta-Glucuronide [cytosol] + H+ [cytosol] | several | - | - | -
M3 Glucuronide diffusion extracellular to periplasm | M3 Glucuronide [extracellular space] <-> M3 Glucuronide [periplasm] | several | - | - | -
Glucuronate transport in via proton symport M3 Glucuronide, periplasmatic | M3 Glucuronide [periplasm] + H+ [periplasm] -> M3 Glucuronide [cytosol] + H+ [cytosol] | several | - | - | -
beta-glucuronidase reaction product export Gemfibrozil M3 (Benzoic Acid Metabolite), periplasmatic | Gemfibrozil M3 (Benzoic Acid Metabolite) [cytosol] -> Gemfibrozil M3 (Benzoic Acid Metabolite) [periplasm] | several | - | - | -
Gemfibrozil M3 (Benzoic Acid Metabolite) diffusion extracellular to periplasm | Gemfibrozil M3 (Benzoic Acid Metabolite) [extracellular space] <-> Gemfibrozil M3 (Benzoic Acid Metabolite) [periplasm] | several | - | - | -
M2 Glucuronide diffusion extracellular to periplasm | M2 Glucuronide [extracellular space] <-> M2 Glucuronide [periplasm] | several | - | - | -
Glucuronate transport in via proton symport M2 Glucuronide, periplasmatic | M2 Glucuronide [periplasm] + H+ [periplasm] -> M2 Glucuronide [cytosol] + H+ [cytosol] | several | - | - | -
beta-glucuronidase reaction product export Gemfibrozil M2 (Benzyl Alcohol Metabolite), periplasmatic | Gemfibrozil M2 (Benzyl Alcohol Metabolite) [cytosol] -> Gemfibrozil M2 (Benzyl Alcohol Metabolite) [periplasm] | several | - | - | -
Gemfibrozil M2 (Benzyl Alcohol Metabolite) diffusion extracellular to periplasm | Gemfibrozil M2 (Benzyl Alcohol Metabolite) [extracellular space] <-> Gemfibrozil M2 (Benzyl Alcohol Metabolite) [periplasm] | several | - | - | -
M1 Glucuronide diffusion extracellular to periplasm | M1 Glucuronide [extracellular space] <-> M1 Glucuronide [periplasm] | several | - | - | -
Glucuronate transport in via proton symport M1 Glucuronide, periplasmatic | M1 Glucuronide [periplasm] + H+ [periplasm] -> M1 Glucuronide [cytosol] + H+ [cytosol] | several | - | - | -
beta-glucuronidase reaction product export Gemfibrozil M1 (4-Ring Hydroxylated Metabolite), periplasmatic | Gemfibrozil M1 (4-Ring Hydroxylated Metabolite) [cytosol] -> Gemfibrozil M1 (4-Ring Hydroxylated Metabolite) [periplasm] | several | - | - | -
Gemfibrozil M1 (4-Ring Hydroxylated Metabolite) diffusion extracellular to periplasm | Gemfibrozil M1 (4-Ring Hydroxylated Metabolite) [extracellular space] <-> Gemfibrozil M1 (4-Ring Hydroxylated Metabolite) [periplasm] | several | - | - | -
beta-glucuronidase reaction product export Gemfibrozil, periplasmatic | Gemfibrozil [cytosol] -> Gemfibrozil [periplasm] | several | - | - | -
Gemfibrozil diffusion extracellular to periplasm | Gemfibrozil [extracellular space] <-> Gemfibrozil [periplasm] | several | - | - | -
Guanosine diffusion extracellular to periplasm | Guanosine [extracellular space] <-> Guanosine [periplasm] | several | - | - | -
Guanosine Transport in via Proton Symport Reversible, periplasmatic | Guanosine [periplasm] + H+ [periplasm] <-> Guanosine [cytosol] + H+ [cytosol] | several | - | - | -
glucuronide-thiomethyl-acetaminophen conjugate diffusion extracellular to periplasm | glucuronide-thiomethyl-acetaminophen conjugate [extracellular space] <-> glucuronide-thiomethyl-acetaminophen conjugate [periplasm] | several | - | - | -
Glucuronate transport in via proton symport glucuronide-thiomethyl-acetaminophen conjugate, periplasmatic | glucuronide-thiomethyl-acetaminophen conjugate [periplasm] + H+ [periplasm] -> glucuronide-thiomethyl-acetaminophen conjugate [cytosol] + H+ [cytosol] | several | - | - | -
Water diffusion extracellular to periplasm | H2O [extracellular space] <-> H2O [periplasm] | several | - | - | -
H2O Transport via Diffusion, periplasmatic | H2O [periplasm] <-> H2O [cytosol] | several | - | - | -
hydrogen transport, periplasmatic | Hydrogen [cytosol] <-> Hydrogen [periplasm] | several | - | - | -
Hydrogen diffusion extracellular to periplasm | Hydrogen [extracellular space] <-> Hydrogen [periplasm] | several | - | - | -
Hexadecanoate (n-C16:0) diffusion extracellular to periplasm | Hexadecanoate (n-C16:0) [extracellular space] <-> Hexadecanoate (n-C16:0) [periplasm] | several | - | - | -
Hexadecanoate transport via proton symport, periplasmatic | H+ [periplasm] + Hexadecanoate (n-C16:0) [periplasm] -> H+ [cytosol] + Hexadecanoate (n-C16:0) [cytosol] | several | - | - | -
hexanesulfonate diffusion extracellular to periplasm | hexanesulfonate [extracellular space] <-> hexanesulfonate [periplasm] | several | - | - | -
hexanesulfonate transport via ABC system, periplasmatic | ATP [cytosol] + H2O [cytosol] + hexanesulfonate [periplasm] -> ADP [cytosol] + H+ [cytosol] + hexanesulfonate [cytosol] + phosphate [cytosol] | several | - | - | -
Mercury (Hg+2) ABC transporter, periplasmatic | ATP [cytosol] + H2O [cytosol] + Hg2+ [cytosol] -> ADP [cytosol] + H+ [cytosol] + Hg2+ [periplasm] + phosphate [cytosol] | several | - | - | -
Hg2+ diffusion extracellular to periplasm | Hg2+ [extracellular space] <-> Hg2+ [periplasm] | several | - | - | -
L-histidine diffusion extracellular to periplasm | L-histidine [extracellular space] <-> L-histidine [periplasm] | several | - | - | -
Transport of L-Histidine by Y+ Transporter, periplasmatic | L-histidine [cytosol] <-> L-histidine [periplasm] | several | - | - | -
L-histidine transport via ABC system, periplasmatic | ATP [cytosol] + H2O [cytosol] + L-histidine [periplasm] -> ADP [cytosol] + H+ [cytosol] + L-histidine [cytosol] + phosphate [cytosol] | several | 3.6.3.21 | - | -
L histidine transport in via proton symport, periplasmatic | H+ [periplasm] + L-histidine [periplasm] -> H+ [cytosol] + L-histidine [cytosol] | several | - | - | -
Hesperetin 3,7-Diglucuronide diffusion extracellular to periplasm | Hesperetin 3,7-Diglucuronide [extracellular space] <-> Hesperetin 3,7-Diglucuronide [periplasm] | several | - | - | -
Glucuronate transport in via proton symport Hesperetin 3 7-Diglucuronide, periplasmatic | H+ [periplasm] + Hesperetin 3,7-Diglucuronide [periplasm] -> H+ [cytosol] + Hesperetin 3,7-Diglucuronide [cytosol] | several | - | - | -
Hesperetin 3-O-Glucuronide 7-Sulfate diffusion extracellular to periplasm | Hesperetin 3-O-Glucuronide 7-Sulfate [extracellular space] <-> Hesperetin 3-O-Glucuronide 7-Sulfate [periplasm] | several | - | - | -
Glucuronate transport in via proton symport Hesperetin 3-O-Glucuronide 7-Sulfate, periplasmatic | H+ [periplasm] + Hesperetin 3-O-Glucuronide 7-Sulfate [periplasm] -> H+ [cytosol] + Hesperetin 3-O-Glucuronide 7-Sulfate [cytosol] | several | - | - | -
Hesperetin 3-O-Glucuronide (Aglycone Of Hesperidin) diffusion extracellular to periplasm | Hesperetin 3-O-Glucuronide (Aglycone Of Hesperidin) [extracellular space] <-> Hesperetin 3-O-Glucuronide (Aglycone Of Hesperidin) [periplasm] | several | - | - | -
Glucuronate transport in via proton symport Hesperetin 3-O-Glucuronide (Aglycone Of Hesperidin), periplasmatic | H+ [periplasm] + Hesperetin 3-O-Glucuronide (Aglycone Of Hesperidin) [periplasm] -> H+ [cytosol] + Hesperetin 3-O-Glucuronide (Aglycone Of Hesperidin) [cytosol] | several | - | - | -
beta-glucuronidase reaction product export Hesperetin 3-O-Glucuronide (Aglycone Of Hesperidin), periplasmatic | Hesperetin 3-O-Glucuronide (Aglycone Of Hesperidin) [cytosol] -> Hesperetin 3-O-Glucuronide (Aglycone Of Hesperidin) [periplasm] | several | - | - | -
beta-glucuronidase reaction product export Hesperetin 3-O-Sulfate, periplasmatic | Hesperetin 3-O-Sulfate [cytosol] -> Hesperetin 3-O-Sulfate [periplasm] | several | - | - | -
Hesperetin 3-O-Sulfate diffusion extracellular to periplasm | Hesperetin 3-O-Sulfate [extracellular space] <-> Hesperetin 3-O-Sulfate [periplasm] | several | - | - | -
Hesperetin 7-O-Glucuronide 3-Sulfate diffusion extracellular to periplasm | Hesperetin 7-O-Glucuronide 3-Sulfate [extracellular space] <-> Hesperetin 7-O-Glucuronide 3-Sulfate [periplasm] | several | - | - | -
Glucuronate transport in via proton symport Hesperetin 7-O-Glucuronide 3-Sulfate, periplasmatic | H+ [periplasm] + Hesperetin 7-O-Glucuronide 3-Sulfate [periplasm] -> H+ [cytosol] + Hesperetin 7-O-Glucuronide 3-Sulfate [cytosol] | several | - | - | -
Hesperetin 7-O-Glucuronide (Aglycone Of Hesperidin) diffusion extracellular to periplasm | Hesperetin 7-O-Glucuronide (Aglycone Of Hesperidin) [extracellular space] <-> Hesperetin 7-O-Glucuronide (Aglycone Of Hesperidin) [periplasm] | several | - | - | -
Glucuronate transport in via proton symport Hesperetin 7-O-Glucuronide (Aglycone Of Hesperidin), periplasmatic | H+ [periplasm] + Hesperetin 7-O-Glucuronide (Aglycone Of Hesperidin) [periplasm] -> H+ [cytosol] + Hesperetin 7-O-Glucuronide (Aglycone Of Hesperidin) [cytosol] | several | - | - | -
beta-glucuronidase reaction product export Hesperetin 7-O-Glucuronide (Aglycone Of Hesperidin), periplasmatic | Hesperetin 7-O-Glucuronide (Aglycone Of Hesperidin) [cytosol] -> Hesperetin 7-O-Glucuronide (Aglycone Of Hesperidin) [periplasm] | several | - | - | -
beta-glucuronidase reaction product export Hesperetin 7-O-Sulfate, periplasmatic | Hesperetin 7-O-Sulfate [cytosol] -> Hesperetin 7-O-Sulfate [periplasm] | several | - | - | -
Hesperetin 7-O-Sulfate diffusion extracellular to periplasm | Hesperetin 7-O-Sulfate [extracellular space] <-> Hesperetin 7-O-Sulfate [periplasm] | several | - | - | -
beta-glucuronidase reaction product export Hesperetin, periplasmatic | Hesperetin [cytosol] -> Hesperetin [periplasm] | several | - | - | -
Hesperetin diffusion extracellular to periplasm | Hesperetin [extracellular space] <-> Hesperetin [periplasm] | several | - | - | -
Hypoxanthine diffusion extracellular to periplasm | Hypoxanthine [extracellular space] <-> Hypoxanthine [periplasm] | several | - | - | -
Hypoxanthine transport irreversible, periplasmatic | Hypoxanthine [periplasm] -> Hypoxanthine [cytosol] | several | - | - | -
proton diffusion extracellular to periplasm | H+ [extracellular space] <-> H+ [periplasm] | several | - | - | -
ibuprofen acyl glucuronide diffusion extracellular to periplasm | ibuprofen acyl glucuronide [extracellular space] <-> ibuprofen acyl glucuronide [periplasm] | several | - | - | -
Glucuronate transport in via proton symport ibuprofen acyl glucuronide, periplasmatic | H+ [periplasm] + ibuprofen acyl glucuronide [periplasm] -> H+ [cytosol] + ibuprofen acyl glucuronide [cytosol] | several | - | - | -
beta-glucuronidase reaction product export ibuprofen-S, periplasmatic | ibuprofen-S [cytosol] -> ibuprofen-S [periplasm] | several | - | - | -
ibuprofen-S diffusion extracellular to periplasm | ibuprofen-S [extracellular space] <-> ibuprofen-S [periplasm] | several | - | - | -
L-Idonate diffusion extracellular to periplasm | L-Idonate [extracellular space] <-> L-Idonate [periplasm] | several | - | - | -
L-idonate transport via proton symport, reversible, periplasmatic | H+ [periplasm] + L-Idonate [periplasm] <-> H+ [cytosol] + L-Idonate [cytosol] | several | 3.6.3 | - | -
L-isoleucine diffusion extracellular to periplasm | L-isoleucine [extracellular space] <-> L-isoleucine [periplasm] | several | - | - | -
L-isoleucine transport via ABC system, periplasmatic | ATP [cytosol] + H2O [cytosol] + L-isoleucine [periplasm] -> ADP [cytosol] + H+ [cytosol] + L-isoleucine [cytosol] + phosphate [cytosol] | several | - | - | -
L-isoleucine reversible transport via proton symport, periplasmatic | H+ [periplasm] + L-isoleucine [periplasm] <-> H+ [cytosol] + L-isoleucine [cytosol] | several | - | - | -
Indomethacin Glucuronide diffusion extracellular to periplasm | Indomethacin Glucuronide [extracellular space] <-> Indomethacin Glucuronide [periplasm] | several | - | - | -
Glucuronate transport in via proton symport Indomethacin Glucuronide, periplasmatic | H+ [periplasm] + Indomethacin Glucuronide [periplasm] -> H+ [cytosol] + Indomethacin Glucuronide [cytosol] | several | - | - | -
beta-glucuronidase reaction product export Indomethacin, periplasmatic | Indomethacin [cytosol] -> Indomethacin [periplasm] | several | - | - | -
Indomethacin diffusion extracellular to periplasm | Indomethacin [extracellular space] <-> Indomethacin [periplasm] | several | - | - | -
indole-3-acetate diffusion extracellular to periplasm | indole-3-acetate [extracellular space] <-> indole-3-acetate [periplasm] | several | - | - | -
Indole-3-acetate transport in via proton symport reversible, periplasmatic | H+ [periplasm] + indole-3-acetate [periplasm] <-> H+ [cytosol] + indole-3-acetate [cytosol] | several | - | - | -
Indole diffusion extracellular to periplasm | Indole [extracellular space] <-> Indole [periplasm] | several | - | - | -
Indole transport via proton symport, reversible, periplasmatic | H+ [periplasm] + Indole [periplasm] <-> H+ [cytosol] + Indole [cytosol] | several | - | - | -
Inosine diffusion extracellular to periplasm | Inosine [extracellular space] <-> Inosine [periplasm] | several | - | - | -
Inosine Transport in via Proton Symport, Reversible, periplasmatic | H+ [periplasm] + Inosine [periplasm] <-> H+ [cytosol] + Inosine [cytosol] | several | - | - | -
Indanyl Glucuronide M1 diffusion extracellular to periplasm | Indanyl Glucuronide M1 [extracellular space] <-> Indanyl Glucuronide M1 [periplasm] | several | - | - | -
Glucuronate transport in via proton symport Indanyl Glucuronide M1, periplasmatic | H+ [periplasm] + Indanyl Glucuronide M1 [periplasm] -> H+ [cytosol] + Indanyl Glucuronide M1 [cytosol] | several | - | - | -
beta-glucuronidase reaction product export Indinavir, periplasmatic | Indinavir [cytosol] -> Indinavir [periplasm] | several | - | - | -
Indinavir diffusion extracellular to periplasm | Indinavir [extracellular space] <-> Indinavir [periplasm] | several | - | - | -
Isethionic acid diffusion extracellular to periplasm | Isethionic acid [extracellular space] <-> Isethionic acid [periplasm] | several | - | - | -
isethionate transport via ABC system, periplasmatic | ATP [cytosol] + H2O [cytosol] + Isethionic acid [periplasm] -> ADP [cytosol] + H+ [cytosol] + Isethionic acid [cytosol] + phosphate [cytosol] | several | - | - | -
Isoniazid diffusion extracellular to periplasm | Isoniazid [extracellular space] <-> Isoniazid [periplasm] | several | - | - | -
Isoniazid permease, periplasmatic | Isoniazid [periplasm] <-> Isoniazid [cytosol] | several | - | - | -
Isosorbide 5-Mononitrate 2-Beta-D-Glucuronide diffusion extracellular to periplasm | Isosorbide 5-Mononitrate 2-Beta-D-Glucuronide [extracellular space] <-> Isosorbide 5-Mononitrate 2-Beta-D-Glucuronide [periplasm] | several | - | - | -
Glucuronate transport in via proton symport Isosorbide 5-Mononitrate 2-Beta-D-Glucuronide, periplasmatic | H+ [periplasm] + Isosorbide 5-Mononitrate 2-Beta-D-Glucuronide [periplasm] -> H+ [cytosol] + Isosorbide 5-Mononitrate 2-Beta-D-Glucuronide [cytosol] | several | - | - | -
beta-glucuronidase reaction product export Isosorbide 5-Mononitrate, periplasmatic | Isosorbide 5-Mononitrate [cytosol] -> Isosorbide 5-Mononitrate [periplasm] | several | - | - | -
Isosorbide 5-Mononitrate  diffusion extracellular to periplasm | Isosorbide 5-Mononitrate [extracellular space] <-> Isosorbide 5-Mononitrate [periplasm] | several | - | - | -
Ketoprofen Glucuronide diffusion extracellular to periplasm | Ketoprofen Glucuronide [extracellular space] <-> Ketoprofen Glucuronide [periplasm] | several | - | - | -
Glucuronate transport in via proton symport Ketoprofen Glucuronide, periplasmatic | H+ [periplasm] + Ketoprofen Glucuronide [periplasm] -> H+ [cytosol] + Ketoprofen Glucuronide [cytosol] | several | - | - | -
beta-glucuronidase reaction product export Ketoprofen (2-(3-Benzoylphenyl)Propionic Acid), periplasmatic | Ketoprofen (2-(3-Benzoylphenyl)Propionic Acid) [cytosol] -> Ketoprofen (2-(3-Benzoylphenyl)Propionic Acid) [periplasm] | several | - | - | -
Ketoprofen (2-(3-Benzoylphenyl)Propionic Acid) diffusion extracellular to periplasm | Ketoprofen (2-(3-Benzoylphenyl)Propionic Acid) [extracellular space] <-> Ketoprofen (2-(3-Benzoylphenyl)Propionic Acid) [periplasm] | several | - | - | -
potassium diffusion extracellular to periplasm | potassium [extracellular space] <-> potassium [periplasm] | several | - | - | -
potassium transport via uniport reversible (facilitated diffusion), periplasmatic | potassium [periplasm] <-> potassium [cytosol] | several | - | - | -
potassium proton antiporter irreversible, periplasmatic | H+ [periplasm] + potassium [cytosol] -> H+ [cytosol] + potassium [periplasm] | several | - | - | -
Lactulose diffusion extracellular to periplasm | Lactulose [extracellular space] <-> Lactulose [periplasm] | several | - | - | -
Lactulose transport via proton symport, periplasmatic | H+ [periplasm] + Lactulose [periplasm] <-> H+ [cytosol] + Lactulose [cytosol] | several | - | - | -
D-lactate diffusion extracellular to periplasm | D-lactate [extracellular space] <-> D-lactate [periplasm] | several | - | - | -
D-Lactate Transport via Proton Symport, periplasmatic | H+ [periplasm] + D-lactate [periplasm] <-> H+ [cytosol] + D-lactate [cytosol] | several | - | - | -
L-lactate diffusion extracellular to periplasm | L-lactate [extracellular space] <-> L-lactate [periplasm] | several | - | - | -
L-Lactate Reversible Transport via Proton Symport, periplasmatic | H+ [periplasm] + L-lactate [periplasm] <-> H+ [cytosol] + L-lactate [cytosol] | several | - | - | -
Lactose diffusion extracellular to periplasm | Lactose [extracellular space] <-> Lactose [periplasm] | several | - | - | -
lactose transport via ABC system (import), periplasmatic | ATP [cytosol] + H2O [cytosol] + Lactose [periplasm] -> ADP [cytosol] + H+ [cytosol] + Lactose [cytosol] + phosphate [cytosol] | several | - | - | -
Lactose transport via proton symport, periplasmatic | H+ [periplasm] + Lactose [periplasm] <-> H+ [cytosol] + Lactose [cytosol] | several | - | - | -
L-cysteate(1-) diffusion extracellular to periplasm | L-cysteate(1-) [extracellular space] <-> L-cysteate(1-) [periplasm] | several | - | - | -
L-cysteate transport via ABC system, periplasmatic | L-cysteate(1-) [periplasm] + ATP [cytosol] + H2O [cytosol] -> L-cysteate(1-) [cytosol] + ADP [cytosol] + H+ [cytosol] + phosphate [cytosol] | several | - | - | -
L-leucine diffusion extracellular to periplasm | L-leucine [extracellular space] <-> L-leucine [periplasm] | several | - | - | -
L-leucine transport via ABC system, periplasmatic | ATP [cytosol] + H2O [cytosol] + L-leucine [periplasm] -> ADP [cytosol] + H+ [cytosol] + L-leucine [cytosol] + phosphate [cytosol] | several | - | - | -
L-leucine reversible transport via proton symport, periplasmatic | H+ [periplasm] + L-leucine [periplasm] <-> H+ [cytosol] + L-leucine [cytosol] | several | - | - | -
beta-glucuronidase reaction product export Losartan-E3174/ losartan-M6, periplasmatic | Losartan-E3174/ losartan-M6 [cytosol] -> Losartan-E3174/ losartan-M6 [periplasm] | several | - | - | -
Losartan-E3174/ losartan-M6 diffusion extracellular to periplasm | Losartan-E3174/ losartan-M6 [extracellular space] <-> Losartan-E3174/ losartan-M6 [periplasm] | several | - | - | -
Losartan-N1-glucuronide diffusion extracellular to periplasm | Losartan-N1-glucuronide [extracellular space] <-> Losartan-N1-glucuronide [periplasm] | several | - | - | -
Glucuronate transport in via proton symport Losartan-N1-glucuronide, periplasmatic | H+ [periplasm] + Losartan-N1-glucuronide [periplasm] -> H+ [cytosol] + Losartan-N1-glucuronide [cytosol] | several | - | - | -
Losartan-M4 (glucuronide derivative) diffusion extracellular to periplasm | Losartan-M4 (glucuronide derivative) [extracellular space] <-> Losartan-M4 (glucuronide derivative) [periplasm] | several | - | - | -
Glucuronate transport in via proton symport Losartan-M4 (glucuronide derivative), periplasmatic | H+ [periplasm] + Losartan-M4 (glucuronide derivative) [periplasm] -> H+ [cytosol] + Losartan-M4 (glucuronide derivative) [cytosol] | several | - | - | -
Losartan-N2-glucuronide / Losartan-M7 diffusion extracellular to periplasm | Losartan-N2-glucuronide / Losartan-M7 [extracellular space] <-> Losartan-N2-glucuronide / Losartan-M7 [periplasm] | several | - | - | -
Glucuronate transport in via proton symport Losartan-N2-glucuronide / Losartan-M7, periplasmatic | H+ [periplasm] + Losartan-N2-glucuronide / Losartan-M7 [periplasm] -> H+ [cytosol] + Losartan-N2-glucuronide / Losartan-M7 [cytosol] | several | - | - | -
beta-glucuronidase reaction product export Losartan, periplasmatic | Losartan [cytosol] -> Losartan [periplasm] | several | - | - | -
Losartan diffusion extracellular to periplasm | Losartan [extracellular space] <-> Losartan [periplasm] | several | - | - | -
Glycodeoxycholic Acid diffusion extracellular to periplasm | Glycodeoxycholic Acid [extracellular space] <-> Glycodeoxycholic Acid [periplasm] | several | - | - | -
Maltohexaose diffusion extracellular to periplasm | Maltohexaose [extracellular space] <-> Maltohexaose [periplasm] | several | - | - | -
maltohexaose transport via ABC system, periplasmatic | ATP [cytosol] + H2O [cytosol] + Maltohexaose [periplasm] -> ADP [cytosol] + H+ [cytosol] + Maltohexaose [cytosol] + phosphate [cytosol] | several | - | - | -
maltotriose diffusion extracellular to periplasm | maltotriose [extracellular space] <-> maltotriose [periplasm] | several | - | - | -
Maltotriose transport via ABC system, periplasmatic | ATP [cytosol] + H2O [cytosol] + maltotriose [periplasm] -> ADP [cytosol] + H+ [cytosol] + maltotriose [cytosol] + phosphate [cytosol] | several | 3.6.3 | - | -
Maltose diffusion extracellular to periplasm | Maltose [extracellular space] <-> Maltose [periplasm] | several | - | - | -
maltose transport via ABC system, periplasmatic | ATP [cytosol] + H2O [cytosol] + Maltose [periplasm] -> ADP [cytosol] + H+ [cytosol] + Maltose [cytosol] + phosphate [cytosol] | several | 3.6.3.19 | - | -
maltose transport via PEP:Pyr PTS, periplasmatic | Maltose [periplasm] + Phosphoenolpyruvate [cytosol] -> Maltose 6-phosphate [cytosol] + Pyruvate [cytosol] | several | - | - | -
(S)-malate(2-) diffusion extracellular to periplasm | L-malate [extracellular space] <-> L-malate [periplasm] | several | - | - | -
Malate transport via proton symport (2 H), periplasmatic | 2 H+ [periplasm] + L-malate [periplasm] -> 2 H+ [cytosol] + L-malate [cytosol] | several | - | - | -
L-malate reversible transport via proton symport, periplasmatic | H+ [periplasm] + L-malate [periplasm] <-> H+ [cytosol] + L-malate [cytosol] | several | - | - | -
D-Mannose 6-phosphate diffusion extracellular to periplasm | D-Mannose 6-phosphate [extracellular space] <-> D-Mannose 6-phosphate [periplasm] | several | - | - | -
Mannose-6-phosphate transport via phosphate antiport, periplasmatic | D-Mannose 6-phosphate [periplasm] + 2 phosphate [cytosol] -> D-Mannose 6-phosphate [cytosol] + 2 phosphate [periplasm] | several | - | - | -
mannotriose (beta-1,4) diffusion extracellular to periplasm | mannotriose (beta-1,4) [extracellular space] <-> mannotriose (beta-1,4) [periplasm] | several | - | - | -
mannotriose transport via ABC transporter, periplasmatic | ATP [cytosol] + H2O [cytosol] + mannotriose (beta-1,4) [periplasm] -> ADP [cytosol] + H+ [cytosol] + mannotriose (beta-1,4) [cytosol] + phosphate [cytosol] | several | - | - | -
D-Mannose diffusion extracellular to periplasm | D-Mannose [extracellular space] <-> D-Mannose [periplasm] | several | - | - | -
mannose transport via ABC transporter, periplasmatic | ATP [cytosol] + H2O [cytosol] + D-Mannose [periplasm] -> ADP [cytosol] + H+ [cytosol] + D-Mannose [cytosol] + phosphate [cytosol] | several | - | - | -
D-mannose transport via PEP:Pyr PTS, periplasmatic | D-Mannose [periplasm] + Phosphoenolpyruvate [cytosol] -> D-Mannose 6-phosphate [cytosol] + Pyruvate [cytosol] | several | - | - | -
Midazolam-Glucuronide diffusion extracellular to periplasm | Midazolam-Glucuronide [extracellular space] <-> Midazolam-Glucuronide [periplasm] | several | - | - | -
Glucuronate transport in via proton symport Midazolam-glucuronide, periplasmatic | H+ [periplasm] + Midazolam-Glucuronide [periplasm] -> H+ [cytosol] + Midazolam-Glucuronide [cytosol] | several | - | - | -
Midazolam Glucuronide diffusion extracellular to periplasm | Midazolam Glucuronide [extracellular space] <-> Midazolam Glucuronide [periplasm] | several | - | - | -
Glucuronate transport in via proton symport Midazolam Glucuronide, periplasmatic | H+ [periplasm] + Midazolam Glucuronide [periplasm] -> H+ [cytosol] + Midazolam Glucuronide [cytosol] | several | - | - | -
beta-glucuronidase reaction product export Midazolam, periplasmatic | Midazolam [cytosol] -> Midazolam [periplasm] | several | - | - | -
Midazolam diffusion extracellular to periplasm | Midazolam [extracellular space] <-> Midazolam [periplasm] | several | - | - | -
methanol diffusion extracellular to periplasm | methanol [extracellular space] <-> methanol [periplasm] | several | - | - | -
Methanol Diffusion, periplasmatic | methanol [periplasm] <-> methanol [cytosol] | several | - | - | -
L-methionyl-L-alanine diffusion extracellular to periplasm | L-methionyl-L-alanine [extracellular space] <-> L-methionyl-L-alanine [periplasm] | several | - | - | -
L-methionyl-L-alanine transport via ABC system, periplasmatic | ATP [cytosol] + H2O [cytosol] + L-methionyl-L-alanine [periplasm] -> ADP [cytosol] + H+ [cytosol] + L-methionyl-L-alanine [cytosol] + phosphate [cytosol] | several | - | - | -
L-methionine-R-sulfoxide diffusion extracellular to periplasm | L-methionine-R-sulfoxide [extracellular space] <-> L-methionine-R-sulfoxide [periplasm] | several | - | - | -
L-methionine R-oxide transport via ABC system, periplasmatic | ATP [cytosol] + H2O [cytosol] + L-methionine-R-sulfoxide [periplasm] -> ADP [cytosol] + H+ [cytosol] + L-methionine-R-sulfoxide [cytosol] + phosphate [cytosol] | several | - | - | -
L-Methionine Sulfoxide diffusion extracellular to periplasm | L-Methionine Sulfoxide [extracellular space] <-> L-Methionine Sulfoxide [periplasm] | several | - | - | -
L-methionine S-oxide transport via ABC system, periplasmatic | ATP [cytosol] + H2O [cytosol] + L-Methionine Sulfoxide [periplasm] -> ADP [cytosol] + H+ [cytosol] + L-Methionine Sulfoxide [cytosol] + phosphate [cytosol] | several | - | - | -
D-Methionine diffusion extracellular to periplasm | D-Methionine [extracellular space] <-> D-Methionine [periplasm] | several | - | - | -
D-methionine transport via ABC system, periplasmatic | ATP [cytosol] + H2O [cytosol] + D-Methionine [periplasm] -> ADP [cytosol] + H+ [cytosol] + D-Methionine [cytosol] + phosphate [cytosol] | several | - | - | -
L-methionine diffusion extracellular to periplasm | L-methionine [extracellular space] <-> L-methionine [periplasm] | several | - | - | -
L-methionine transport via ABC system, periplasmatic | ATP [cytosol] + H2O [cytosol] + L-methionine [periplasm] -> ADP [cytosol] + H+ [cytosol] + L-methionine [cytosol] + phosphate [cytosol] | several | - | - | -
magnesium diffusion extracellular to periplasm | magnesium [extracellular space] <-> magnesium [periplasm] | several | - | - | -
magnesium transport via ABC system, periplasmatic | ATP [cytosol] + H2O [cytosol] + magnesium [periplasm] -> ADP [cytosol] + H+ [cytosol] + magnesium [cytosol] + phosphate [cytosol] | several | - | - | -
magnesium transport in/out via permease (no H+), periplasmatic | magnesium [cytosol] <-> magnesium [periplasm] | several | - | - | -
Misonidazole Glucuronide diffusion extracellular to periplasm | Misonidazole Glucuronide [extracellular space] <-> Misonidazole Glucuronide [periplasm] | several | - | - | -
Glucuronate transport in via proton symport Misonidazole Glucuronide, periplasmatic | H+ [periplasm] + Misonidazole Glucuronide [periplasm] -> H+ [cytosol] + Misonidazole Glucuronide [cytosol] | several | - | - | -
beta-glucuronidase reaction product export Misonidazole, periplasmatic | Misonidazole [cytosol] -> Misonidazole [periplasm] | several | - | - | -
Misonidazole diffusion extracellular to periplasm | Misonidazole [extracellular space] <-> Misonidazole [periplasm] | several | - | - | -
Menaquinone Secretion/ Uptake (Menaquinone 8), periplasmatic | Menaquinone 8 [cytosol] <-> Menaquinone 8 [periplasm] | several | - | - | -
Menaquinone 8 diffusion extracellular to periplasm | Menaquinone 8 [extracellular space] <-> Menaquinone 8 [periplasm] | several | - | - | -
Mn2+ diffusion extracellular to periplasm | Mn2+ [extracellular space] <-> Mn2+ [periplasm] | several | - | - | -

Subsystem: Transport, periplasmatic